Cardiolipin Biosynthesis CL(18:0/22:6(4Z,7Z,10Z,13Z,16Z,19Z)/18:1(9Z)/20:4(5Z,8Z,11Z,14Z)) (SMP0651563)

Organism: Rattus norvegicus
Category: Metabolite Pathway / Metabolic

Description:
Cardiolipin (CL) is an important component of the inner mitochondrial membrane where it constitutes about 20% of the total lipid composition. It is essential for the optimal function of numerous enzymes that are involved in mitochondrial energy metabolism (Wikipedia). Cardiolipin biosynthesis occurs mainly in the mitochondria, but there also exists an alternative synthesis route for CDP-diacylglycerol that takes place in the endoplasmic reticulum. This second route may supplement this pathway. All membrane-localized enzymes are coloured dark green in the image. First, dihydroxyacetone phosphate (or glycerone phosphate) from glycolysis is used by the cytosolic enzyme glycerol-3-phosphate dehydrogenase [NAD(+)] to synthesize sn-glycerol 3-phosphate. Second, the mitochondrial outer membrane enzyme glycerol-3-phosphate acyltransferase esterifies an acyl-group to the sn-1 position of sn-glycerol 3-phosphate to form 1-acyl-sn-glycerol 3-phosphate (lysophosphatidic acid or LPA). Third, the enzyme 1-acyl-sn-glycerol-3-phosphate acyltransferase converts LPA into phosphatidic acid (PA or 1,2-diacyl-sn-glycerol 3-phosphate) by esterifying an acyl-group to the sn-2 position of the glycerol backbone. PA is then transferred to the inner mitochondrial membrane to continue cardiolipin synthesis. Fourth, magnesium-dependent phosphatidate cytidylyltransferase catalyzes the conversion of PA into CDP-diacylglycerol. Fifth, CDP-diacylglycerol--glycerol-3-phosphate 3-phosphatidyltransferase synthesizes phosphatidylglycerophosphate (PGP). Sixth, phosphatidylglycerophosphatase and protein-tyrosine phosphatase dephosphorylates PGP to form phosphatidylglycerol (PG). Last, cardiolipin synthase catalyzes the synthesis of cardiolipin by transferring a phosphatidyl group from a second CDP-diacylglycerol to PG. It requires a divalent metal cation cofactor.

References:
PMID 15057822, PMID 22673903, PMID 15489334, PMID 15632090